A KEGG organism pathway
Organism: Escherichia coli K-12 MG1655 (Prokaryotes > Bacteria > Enterobacteria > Escherichia)

Genes:
wcaJ (b2047): UDP-glucose:undecaprenyl-phosphate glucose-1-phosphate transferase [K03606; EC 2.7.8.31]
wcaI (b2050): colanic acid biosynthesis fucosyltransferase WcaI [K03208]
wcaF (b2054): colanic acid biosynthesis acetyltransferase WcaF [K03818; EC 2.3.1.-]
wcaE (b2055): GDP-Fuc:2/3-O-Ac-alpha-L-Fuc-(1->3)-alpha-D-Glc-PP-Und alpha-(1,4)-fucosyltransferase [K13683; EC 2.4.-.-]
wcaC (b2057): colanic acid biosynthesis galactosyltransferase WcaC [K13684; EC 2.4.-.-]
wcaB (b2058): colanic acid biosynthesis acetyltransferase WcaB [K03819; EC 2.3.1.-]
wcaA (b2059): UDP-glucuronate:2-O-Ac-beta-D-Gal-(1->3)-alpha-L-Fuc-(1->4)-2/3-O-Ac-alpha-L-Fuc-(1->3)-beta-D-Glc-PP-Und beta-(1,3)-glucuronosyltransferase [K25875]
wcaL (b2044): putative colanic acid biosynthesis glycosyl transferase WcaL [K16703; EC 2.4.-.-]
wcaK (b2045): colanic acid biosynthesis pyruvyl transferase WcaK [K16710]
rfe (b3784): UDP-N-acetylglucosamine--undecaprenyl-phosphate N-acetylglucosaminephosphotransferase [K02851; EC 2.7.8.33, 2.7.8.35]
rffM (b3794): UDP-N-acetyl-D-mannosaminuronic acid transferase [K02852; EC 2.4.1.180]
wecF (b4481): TDP-N-acetylfucosamine:lipid II N-acetylfucosaminyltransferase [K12582; EC 2.4.1.325]
pgaC (b1022): poly-N-acetyl-D-glucosamine synthase subunit PgaC [K11936; EC 2.4.1.-]
pgaD (b1021): poly-N-acetyl-D-glucosamine synthase subunit PgaD [K11937]
cysE (b3607): serine acetyltransferase [K00640; EC 2.3.1.30]

The pathway described above: Exopolysaccharide biosynthesis - Escherichia coli K-12 MG1655
KEGG pathway eco00543
Class: Metabolism > Glycan biosynthesis and metabolism

Extracellular polysaccharides or exopolysaccharides (EPS) are diverse macromolecules synthesized by microorganisms and secreted into the surrounding environment. Major parts of biofilms for bacterial communities are formed by exopolysaccharides, such as colonic acid, alginate, Psl polysaccharide, poly-N-acetyl-glucosamine and vibrio polysaccharide. Other examples of EPSs include amylovoran and stewartan in plant-pathogenic bacteria, as well as industrially used xanthan.

Related pathways:
Biofilm formation - Escherichia coli

References:
Stevenson G et al. Organization of the Escherichia coli K-12 gene cluster responsible for production of the extracellular polysaccharide colanic acid. J Bacteriol 178:4885-93 (1996) PMID:8759852
Whitfield C. Biosynthesis and assembly of capsular polysaccharides in Escherichia coli. Annu Rev Biochem 75:39-68 (2006) doi:10.1146/annurev.biochem.75.103004.142545
Wang C et al. Colanic acid biosynthesis in Escherichia coli is dependent on lipopolysaccharide structure and glucose availability. Microbiol Res 239:126527 (2020) doi:10.1016/j.micres.2020.126527
Meredith TC et al. Modification of lipopolysaccharide with colanic acid (M-antigen) repeats in Escherichia coli. J Biol Chem 282:7790-8 (2007) doi:10.1074/jbc.M611034200
Patel KB et al. Functional characterization of UDP-glucose:undecaprenyl-phosphate glucose-1-phosphate transferases of Escherichia coli and Caulobacter crescentus. J Bacteriol 194:2646-57 (2012) doi:10.1128/JB.06052-11
Rahman A et al. Identification of the structural gene for the TDP-Fuc4NAc:lipid II Fuc4NAc transferase involved in synthesis of enterobacterial common antigen in Escherichia coli K-12. J Bacteriol 183:6509-16 (2001) doi:10.1128/JB.183.22.6509-6516.2001
Meier-Dieter U et al. Nucleotide sequence of the Escherichia coli rfe gene involved in the synthesis of enterobacterial common antigen. Molecular cloning of the rfe-rff gene cluster. J Biol Chem 267:746-53 (1992) PMID:1730666
Maciejewska A et al. Lipopolysaccharide-Linked Enterobacterial Common Antigen (ECALPS) Occurs in Rough Strains of Escherichia coli R1, R2, and R4. Int J Mol Sci 21:E6038 (2020) doi:10.3390/ijms21176038
Rai AK and Mitchell AM. Enterobacterial Common Antigen: Synthesis and Function of an Enigmatic Molecule. mBio 11:e01914-20 (2020) doi:10.1128/mBio.01914-20
Urtuvia V et al. Bacterial alginate production: an overview of its biosynthesis and potential industrial production. World J Microbiol Biotechnol 33:198 (2017) doi:10.1007/s11274-017-2363-x
Oglesby LL et al. Membrane topology and roles of Pseudomonas aeruginosa Alg8 and Alg44 in alginate  polymerization. Microbiology 154:1605-15 (2008) doi:10.1099/mic.0.2007/015305-0
Franklin MJ and Ohman DE. Mutant analysis and cellular localization of the AlgI, AlgJ, and AlgF proteins required for O acetylation of alginate in Pseudomonas aeruginosa. J Bacteriol 184:3000-7 (2002) doi:10.1128/JB.184.11.3000-3007.2002
Riley LM et al. Structural and functional characterization of Pseudomonas aeruginosa AlgX: role of AlgX in alginate acetylation. J Biol Chem 288:22299-314 (2013) doi:10.1074/jbc.M113.484931
Jackson KD et al. Identification of psl, a locus encoding a potential exopolysaccharide that is essential for Pseudomonas aeruginosa PAO1 biofilm formation. J Bacteriol 186:4466-75 (2004) doi:10.1128/JB.186.14.4466-4475.2004
Byrd MS et al. Genetic and biochemical analyses of the Pseudomonas aeruginosa Psl exopolysaccharide reveal overlapping roles for polysaccharide synthesis enzymes in Psl and LPS production. Mol Microbiol 73:622-38 (2009) doi:10.1111/j.1365-2958.2009.06795.x
Franklin MJ et al. Biosynthesis of the Pseudomonas aeruginosa Extracellular Polysaccharides, Alginate, Pel, and Psl. Front Microbiol 2:167 (2011) doi:10.3389/fmicb.2011.00167
Gerke C et al. Characterization of the N-acetylglucosaminyltransferase activity involved in the biosynthesis of the Staphylococcus epidermidis polysaccharide intercellular adhesin. J Biol Chem 273:18586-93 (1998) PMID:9660830
Wang X et al. The pgaABCD locus of Escherichia coli promotes the synthesis of a polysaccharide adhesin required for biofilm formation. J Bacteriol 186:2724-34 (2004) doi:10.1128/JB.186.9.2724-2734.2004
Itoh Y et al. Roles of pgaABCD genes in synthesis, modification, and export of the Escherichia coli biofilm adhesin poly-beta-1,6-N-acetyl-D-glucosamine. J Bacteriol 190:3670-80 (2008) doi:10.1128/JB.01920-07
Yildiz F et al. Structural characterization of the extracellular polysaccharide from Vibrio cholerae O1 El-Tor. PLoS One 9:e86751 (2014) doi:10.1371/journal.pone.0086751
Fong JC et al. Role of Vibrio polysaccharide (vps) genes in VPS production, biofilm formation and Vibrio cholerae pathogenesis. Microbiology 156:2757-69 (2010) doi:10.1099/mic.0.040196-0
Griffin AM et al. Genetic analysis of the acetan biosynthetic pathway in Acetobacter xylinum: nucleotide sequence analysis of the aceB, aceC, aceD and aceE genes. DNA Seq 6:275-84 (1996) PMID:8988363
Trcek J et al. Acetan and Acetan-Like Polysaccharides: Genetics, Biosynthesis, Structure, and Viscoelasticity. Polymers (Basel) 13:815 (2021) doi:10.3390/polym13050815
Ojinnaka C et al. Structure and conformation of acetan polysaccharide. Int J Biol Macromol 19:149-56 (1996) PMID:8910054
Colquhoun IJ et al. NMR studies of acetan and the related bacterial polysaccharide, CR1/4, produced by a mutant strain of Acetobacter xylinum. Carbohydr Res 269:319-31 (1995) PMID:7780996
Becker A et al. Xanthan gum biosynthesis and application: a biochemical/genetic perspective. Appl Microbiol Biotechnol 50:145-52 (1998) PMID:9763683
Stankowski JD et al. Location of a second O-acetyl group in xanthan gum by the reductive-cleavage method. Carbohydr Res 241:321-6 (1993) PMID:8472258
Wu D et al. Genetic control and regulatory mechanisms of succinoglycan and curdlan biosynthesis in genus Agrobacterium. Appl Microbiol Biotechnol 100:6183-6192 (2016) doi:10.1007/s00253-016-7650-1
Glucksmann MA et al. Family of glycosyl transferases needed for the synthesis of succinoglycan by Rhizobium meliloti. J Bacteriol 175:7033-44 (1993) PMID:8226645
Becker A. Challenges and perspectives in combinatorial assembly of novel exopolysaccharide biosynthesis pathways. Front Microbiol 6:687 (2015) doi:10.3389/fmicb.2015.00687
Reuber TL and Walker GC. Biosynthesis of succinoglycan, a symbiotically important exopolysaccharide of Rhizobium meliloti. Cell 74:269-80 (1993) PMID:8343955
Skorupska A et al. Rhizobial exopolysaccharides: genetic control and symbiotic functions. Microb Cell Fact 5:7 (2006) doi:10.1186/1475-2859-5-7
Acosta-Jurado S et al. Rhizobial Exopolysaccharides: Genetic Regulation of Their Synthesis and Relevance in Symbiosis with Legumes. Int J Mol Sci 22:6233 (2021) doi:10.3390/ijms22126233
Marczak M et al. PssJ Is a Terminal Galactosyltransferase Involved in the Assembly of the Exopolysaccharide Subunit in Rhizobium Leguminosarum bv. Trifolii. Int J Mol Sci 21:E7764 (2020) doi:10.3390/ijms21207764
Nimtz M et al. Structure of amylovoran, the capsular exopolysaccharide from the fire blight pathogen Erwinia amylovora. Carbohydr Res 287:59-76 (1996) PMID:8765060
Nimtz M et al. Structure of stewartan, the capsular exopolysaccharide from the corn pathogen Erwinia stewartii. Carbohydr Res 288:189-201 (1996) PMID:8765731
